EMBL GEMs Yersinia enterocolitica subsp enterocolitica 8081: Alternate Carbon Metabolism
Organism: Yersinia enterocolitica subsp enterocolitica 8081
115 reactions and 120 genes.
The model file names no subsystems; reactions are grouped by the subsystem or pathway that their identifiers have in BiGG, VMH, KEGG or MetaCyc, so a group may be only a fragment of its pathway.

1. S-Propane-1,2-diol facilitated transport
   (S)-Propane-1,2-diol [extracellular space] ⇌ (S)-Propane-1,2-diol [cytosol]
   Genes: YP_001006918.1

2. Lacaldehyde reductase (S-propane-1,2-diol forming), EC 1.1.1.77
   H+ + L-Lactaldehyde + NADH ⇌ (S)-Propane-1,2-diol + NAD+  (cytosol)

3. Propanediol dehydratase, EC 4.2.1.28
   (S)-Propane-1,2-diol → H2O + Propanal  (cytosol)
   Genes: YP_001006921.1 and YP_001006922.1 and YP_001006923.1

4. 2-dehydro-D-gluconate reductase (NADH)
   H+ + NADH + 2-Dehydro-D-gluconate → D-Gluconate + NAD+  (cytosol)
   Genes: YP_001005680.1 or YP_001008293.1

5. 5-dehydro-D-gluconate reductase, EC 1.1.1.69
   5-Dehydro-D-gluconate + H+ + NADPH ⇌ D-Gluconate + NADP+  (cytosol)
   Genes: YP_001005678.1 or YP_001006860.1

6. Gluconokinase, EC 2.7.1.12
   ATP + D-Gluconate → 6-Phospho-D-gluconate + ADP + H+  (cytosol)
   Genes: YP_001005677.1 or YP_001008164.1

7. 2-dehydro-D-gluconate reductase (NADPH), EC 1.1.1.215
   H+ + NADPH + 2-Dehydro-D-gluconate → D-Gluconate + NADP+  (cytosol)
   Genes: YP_001005680.1 or YP_001008293.1

8. Arabinose-5-phosphate isomerase, EC 5.3.1.13
   D-Ribulose 5-phosphate ⇌ D-Arabinose 5-phosphate  (cytosol)
   Genes: YP_001005423.1 or YP_001005723.1 or YP_001007908.1

9. Alpha-amylase
   1,4-alpha-D-glucan → Maltohexaose  (cytosol)
   Genes: YP_001006215.1

10. Amylomaltase (maltohexaose), EC 2.4.1.25
   Maltose + Maltohexaose → D-Glucose + Maltoheptaose  (cytosol)
   Genes: YP_001008138.1

11. Xylose isomerase, EC 5.3.1.5
   D-Glucose ⇌ D-Fructose  (cytosol)
   Genes: YP_001008258.1

12. Hexokinase (D-fructose:ATP), EC 2.7.1.4
   ATP + D-Fructose → ADP + D-Fructose 6-phosphate + H+  (cytosol)
   Genes: YP_001004914.1 or YP_001007362.1 or YP_001008247.1

13. D-fructose 6-phosphate phosphatase
   D-Fructose 6-phosphate + H2O → D-Fructose + Phosphate  (cytosol)
   Genes: YP_001006720.1

14. Mannitol-1-phosphate 5-dehydrogenase, EC 1.1.1.17
   D-Mannitol 1-phosphate + NAD+ ⇌ D-Fructose 6-phosphate + H+ + NADH  (cytosol)
   Genes: YP_001008392.1

15. Mannose-6-phosphate isomerase, EC 5.3.1.8
   D-Mannose 6-phosphate ⇌ D-Fructose 6-phosphate  (cytosol)
   Genes: YP_001006267.1 or YP_001008239.1

16. Sorbitol-6-phosphate dehydrogenase, EC 1.1.1.140
   NAD+ + D-Sorbitol 6-phosphate ⇌ D-Fructose 6-phosphate + H+ + NADH  (cytosol)
   Genes: YP_001005426.1

17. Maltodextrin glucosidase (maltoheptaose), EC 3.2.1.20
   H2O + Maltoheptaose → D-Glucose + Maltohexaose  (cytosol)
   Genes: YP_001007355.1 or YP_001007531.1

18. Maltodextrin glucosidase (maltohexaose), EC 3.2.1.20
   H2O + Maltohexaose → D-Glucose + Maltopentaose  (cytosol)
   Genes: YP_001007355.1 or YP_001007531.1

19. Amylomaltase (maltopentaose), EC 2.4.1.25
   Maltose + Maltopentaose → D-Glucose + Maltohexaose  (cytosol)
   Genes: YP_001008138.1

20. Maltodextrin phosphorylase (maltohexaose), EC 2.4.1.1
   Maltohexaose + Phosphate ⇌ D-Glucose 1-phosphate + Maltopentaose  (cytosol)
   Genes: YP_001008137.1

21. Maltodextrin phosphorylase (maltopentaose), EC 2.4.1.1
   Maltopentaose + Phosphate ⇌ D-Glucose 1-phosphate + Maltotetraose  (cytosol)
   Genes: YP_001008137.1

22. Maltodextrin phosphorylase (maltoheptaose), EC 2.4.1.1
   Maltoheptaose + Phosphate ⇌ D-Glucose 1-phosphate + Maltohexaose  (cytosol)
   Genes: YP_001008137.1

23. Phosphoglucomutase, EC 5.4.2.5
   D-Glucose 1-phosphate ⇌ D-Glucose 6-phosphate  (cytosol)
   Genes: YP_001005174.1 or YP_001007156.1

24. UDPglucose--hexose-1-phosphate uridylyltransferase, EC 2.7.7.12
   Alpha-D-Galactose 1-phosphate + UDPglucose ⇌ D-Glucose 1-phosphate + UDPgalactose  (cytosol)
   Genes: YP_001007107.1

25. UDPglucose 4-epimerase, EC 5.1.3.2
   UDPglucose ⇌ UDPgalactose  (cytosol)
   Genes: YP_001007106.1 or YP_001007253.1 or YP_001007266.1 or YP_001007774.1

26. Amylomaltase (maltotetraose), EC 2.4.1.25
   Maltose + Maltotetraose → D-Glucose + Maltopentaose  (cytosol)
   Genes: YP_001008138.1

27. Maltodextrin glucosidase (maltopentaose), EC 3.2.1.74
   H2O + Maltopentaose → D-Glucose + Maltotetraose  (cytosol)
   Genes: YP_001007355.1 or YP_001007531.1

28. Maltodextrin glucosidase (maltotetraose)
   H2O + Maltotetraose → D-Glucose + Maltotriose  (cytosol)
   Genes: YP_001007355.1 or YP_001007531.1

29. Amylomaltase (maltotriose), EC 2.4.1.25
   Maltose + Maltotriose → D-Glucose + Maltotetraose  (cytosol)
   Genes: YP_001008138.1

30. Maltodextrin glucosidase (maltotriose), EC 3.2.1.20
   H2O + Maltotriose → D-Glucose + Maltose  (cytosol)
   Genes: YP_001007355.1 or YP_001007531.1

31. Maltose trehalose isomerase, EC 5.4.99.16
   Trehalose ⇌ Maltose  (cytosol)

32. Alpha-amylase (periplasm)
   1,4-alpha-D-glucan → Maltohexaose  (periplasm)
   Genes: YP_001008294.1

33. Arbutin 6-phosphate glucohydrolase, EC 3.2.1.86
   Arbutin 6-phosphate + H2O → D-Glucose 6-phosphate + Hydroquinone  (cytosol)
   Genes: YP_001005725.1 or YP_001008106.1

34. N-acetylmuramate 6-phosphate hydrolase, EC 4.2.1.126
   N-acetylmuramate 6-phosphate + H2O → N-Acetyl-D-glucosamine 6-phosphate + D-Lactate  (cytosol)
   Genes: YP_001007844.1

35. N-acetylglucosamine-6-phosphate deacetylase, EC 3.5.1.25
   N-Acetyl-D-glucosamine 6-phosphate + H2O → Acetate + D-Glucosamine 6-phosphate  (cytosol)
   Genes: YP_001007169.1

36. Glucosamine-6-phosphate deaminase, EC 3.5.99.6
   D-Glucosamine 6-phosphate + H2O → D-Fructose 6-phosphate + Ammonium  (cytosol)
   Genes: YP_001007168.1

37. N-acetylmannosamine 6-phosphate epimerase, EC 5.1.3.9
   N-Acetyl-D-mannosamine 6-phosphate ⇌ N-Acetyl-D-glucosamine 6-phosphate  (cytosol)
   Genes: YP_001005514.1

38. N-Acetylneuraminate lyase, EC 4.1.3.3
   N-Acetylneuraminate → N-Acetyl-D-mannosamine + Pyruvate  (cytosol)
   Genes: YP_001005513.1

39. N-acetyl-D-mannosamine kinase, EC 2.7.1.60
   N-Acetyl-D-mannosamine + ATP → N-Acetyl-D-mannosamine 6-phosphate + ADP + H+  (cytosol)
   Genes: YP_001005515.1

40. Alcohol dehydrogenase (glycerol), EC 1.1.1.72
   D-Glyceraldehyde + H+ + NADH ⇌ Glycerol + NAD+  (cytosol)
   Genes: YP_001007010.1

41. Glycerol dehydrogenase, EC 1.1.1.6
   Glycerol + NAD+ → Dihydroxyacetone + H+ + NADH  (cytosol)
   Genes: YP_001004898.1 or YP_001006952.1

42. Dihydroxyacetone phosphotransferase, EC 2.7.1.121
   Dihydroxyacetone + Phosphoenolpyruvate → Dihydroxyacetone phosphate + Pyruvate  (cytosol)
   Genes: YP_001004899.1 and YP_001004900.1 and YP_001004901.1 and YP_001005531.1 and YP_001005532.1

43. Glycerol-3-phosphate dehydrogenase (NADP), EC 1.1.1.94
   Glycerol 3-phosphate + NADP+ ⇌ Dihydroxyacetone phosphate + H+ + NADPH  (cytosol)
   Genes: YP_001004475.1

44. Tagatose-bisphosphate aldolase, EC 4.1.2.40
   D-Tagatose 1,6-biphosphate ⇌ Dihydroxyacetone phosphate + Glyceraldehyde 3-phosphate  (cytosol)

45. Glycerol kinase, EC 2.7.1.30
   ATP + Glycerol → ADP + Glycerol 3-phosphate + H+  (cytosol)
   Genes: YP_001004493.1 or YP_001005163.1

46. Glycerol-3-phosphatase, EC 3.1.3.21
   Glycerol 3-phosphate + H2O → Glycerol + Phosphate  (cytosol)
   Genes: YP_001005654.1 or YP_001006720.1

47. Alcohol dehydrogenase (butanol), EC 1.1.1, 1.1.1.-
   NAD+ + Butanol ⇌ Butanal + H+ + NADH  (cytosol)

48. Allantoate amidohydrolase, EC 3.5.3.9
   Allantoate + 2 H+ + 2 H2O → CO2 + 2 Ammonium + (-)-Ureidoglycolate  (cytosol)
   Genes: YP_001005146.1

49. Altronate hydrolase, EC 4.2.1.7
   D-Altronate → 2-Dehydro-3-deoxy-D-gluconate + H2O  (cytosol)
   Genes: YP_001007861.1

50. 2-dehydro-3-deoxygluconokinase, EC 2.7.1.45
   2-Dehydro-3-deoxy-D-gluconate + ATP → 2-Dehydro-3-deoxy-D-gluconate 6-phosphate + ADP + H+  (cytosol)
   Genes: YP_001008205.1

51. L-fucose isomerase, EC 5.3.1.3
   D Arabinose ⇌ D-Ribulose  (cytosol)
   Genes: YP_001005117.1

52. L-arabinose isomerase, EC 5.3.1.4
   L-Arabinose ⇌ L-Ribulose  (cytosol)
   Genes: YP_001006253.1

53. L-ribulokinase (L-ribulose), EC 2.7.1.16
   ATP + L-Ribulose → ADP + H+ + L-Ribulose 5-phosphate  (cytosol)
   Genes: YP_001006254.1

54. L-ribulose-phosphate 4-epimerase, EC 5.1.3.4
   L-Ribulose 5-phosphate ⇌ D-Xylulose 5-phosphate  (cytosol)
   Genes: YP_001006229.1

55. Arginine deiminase, EC 3.5.3.6
   L-Arginine + H2O → L-Citrulline + Ammonium  (cytosol)
   Genes: YP_001004894.1

56. 6-phospho-beta-glucosidase
   H2O + 6pgg c → D-Glucose 6-phosphate + D-Glucose  (cytosol)
   Genes: YP_001008106.1

57. 3,5-cyclic-nucleotide phosphodiesterase
   H2O + Cyclic diguanosine monophosphate → H+ + 5-Phosphoguanylyl(3->5)guanosine  (cytosol)
   Genes: YP_001004422.1 or YP_001005371.1 or YP_001006735.1 or YP_001007553.1 or YP_001007756.1 or YP_001008211.1

58. Cytidine hydrolase, EC 3.2.2.8
   Cytidine + H2O → Cytosine + D-Ribose  (cytosol)
   Genes: YP_001007749.1

59. Ribokinase, EC 2.7.1.15
   ATP + D-Ribose → ADP + H+ + Alpha-D-Ribose 5-phosphate  (cytosol)
   Genes: YP_001004409.1 or YP_001006804.1

60. Phosphopentomutase, EC 5.4.2, 5.4.2.2, 5.4.2.7
   Alpha-D-Ribose 1-phosphate ⇌ Alpha-D-Ribose 5-phosphate  (cytosol)
   Genes: YP_001004930.1 or YP_001007287.1

61. Ribose 5-phosphate phosphatase
   H2O + Alpha-D-Ribose 5-phosphate → Phosphate + D-Ribose  (cytosol)
   Genes: YP_001006720.1

62. Diacetylchitobiose-6-phosphate hydrolase
   Diacetylchitobiose-6-phosphate + H2O → N-Acetyl-D-glucosamine + N-Acetyl-D-glucosamine 6-phosphate  (cytosol)

63. Deoxyribokinase, EC 2.7.1.15
   ATP + Deoxyribose → 2-Deoxy-D-ribose 5-phosphate + ADP + H+  (cytosol)
   Genes: YP_001006312.1 or YP_001006804.1

64. Deoxyribose-phosphate aldolase, EC 4.1.2.4
   2-Deoxy-D-ribose 5-phosphate → Acetaldehyde + Glyceraldehyde 3-phosphate  (cytosol)
   Genes: YP_001004928.1 or YP_001005782.1

65. Phosphopentomutase 2 (deoxyribose), EC 5.4.2.7
   2-Deoxy-D-ribose 1-phosphate ⇌ 2-Deoxy-D-ribose 5-phosphate  (cytosol)
   Genes: YP_001004930.1

66. D(-)-tartrate dehydratase, EC 4.2.1.81
   D-tartrate → H2O + Oxaloacetate  (cytosol)
   Genes: YP_001005098.1 or YP_001005156.1 or YP_001008178.1

67. Beta-fructofuranosidase, EC 3.2.1.26
   H2O + Sucrose 6-phosphate → D-Fructose + D-Glucose 6-phosphate  (cytosol)
   Genes: YP_001004911.1 or YP_001006900.1

68. Fructose-1-phosphate kinase, EC 2.7.1.56
   ATP + D-Fructose 1-phosphate → ADP + D-Fructose 1,6-bisphosphate + H+  (cytosol)
   Genes: YP_001005756.1

69. Glycerol-2-phosphate phosphatase, EC 3.1.3.19
   Glycerol 2-phosphate + H2O → Glycerol + Phosphate  (cytosol)
   Genes: YP_001006300.1

70. Aldose-1-epimerase, EC 5.1.3.3
   Beta D-Galactose → D-Galactose  (periplasm)
   Genes: YP_001007109.1

71. A-galactosidase (melibiose), EC 3.2.1.22
   H2O + Melibiose → D-Galactose + D-Glucose  (cytosol)
   Genes: YP_001007531.1

72. Galactokinase, EC 2.7.1.6
   ATP + D-Galactose ⇌ ADP + Alpha-D-Galactose 1-phosphate + H+  (cytosol)
   Genes: YP_001007108.1

73. Galactitol-1-phosphate dehydrogenase, EC 1.1.1.251, 1.1.1.
   Galactitol 1-phosphate + NAD+ ⇌ H+ + NADH + D-Tagatose 6-phosphate  (cytosol)

74. Phosphofructokinase, EC 2.7.1.56
   ATP + D-Tagatose 6-phosphate → ADP + H+ + D-Tagatose 1,6-biphosphate  (cytosol)
   Genes: YP_001004483.1 or YP_001005756.1

75. Glucuronate isomerase (D-glucuronate), EC 5.3.1.12
   D-Glucuronate ⇌ D-Fructuronate  (cytosol)
   Genes: YP_001007863.1

76. Mannonate oxidoreductase, EC 1.1.1.57
   D-Mannonate + NAD+ ⇌ D-Fructuronate + H+ + NADH  (cytosol)
   Genes: YP_001005746.1

77. Glucuronate isomerase (D-galacturonate), EC 5.3.1.12
   D-Galacturonate ⇌ D-Tagaturonate  (cytosol)
   Genes: YP_001007863.1

78. Tagaturonate reductase, EC 1.1.1.58
   D-Altronate + NAD+ ⇌ H+ + NADH + D-Tagaturonate  (cytosol)
   Genes: YP_001007862.1

79. Hydroxypyruvate reductase (NADH), EC 1.1.1.81
   H+ + Hydroxypyruvate + NADH → (R)-Glycerate + NAD+  (cytosol)
   Genes: YP_001005680.1 or YP_001006636.1 or YP_001006803.1 or YP_001008293.1

80. Hydroxypyruvate reductase (NADPH), EC 1.1.1.81
   H+ + Hydroxypyruvate + NADPH → (R)-Glycerate + NADP+  (cytosol)
   Genes: YP_001005680.1 or YP_001006636.1 or YP_001008293.1

81. B-galactosidase, EC 3.2.1.23
   H2O + Lactose → D-Galactose + D-Glucose  (cytosol)
   Genes: YP_001006792.1

82. Lactaldehyde dehydrogenase, EC 1.2.1.22
   H2O + L-Lactaldehyde + NAD+ → 2 H+ + L-Lactate + NADH  (cytosol)
   Genes: YP_001006472.1

83. Malate decarboxylating oxidoreductase (decarboxylating), EC 1.1.1.83
   D-Malate + NAD+ → CO2 + NADH + Pyruvate  (cytosol)

84. 2-methylcitrate dehydratase, EC 4.2.1.79
   2-Methylcitrate → Cis-2-Methylaconitate + H2O  (cytosol)

85. 2-methylisocitrate dehydratase, EC 4.2.1.99
   Cis-2-Methylaconitate + H2O ⇌ Methylisocitrate  (cytosol)
   Genes: YP_001005050.1

86. D-mannonate hydrolyase, EC 4.2.1.8
   D-Mannonate → 2-Dehydro-3-deoxy-D-gluconate + H2O  (cytosol)
   Genes: YP_001005748.1

87. 2-Oxobutanoate formate lyase, EC 2.3.1.54
   2-Oxobutanoate + CoA → Formate + Propanoyl-CoA  (cytosol)
   Genes: YP_001004717.1 or YP_001005336.1 or (YP_001004717.1 and YP_001005826.1) or (YP_001005826.1 and YP_001005827.1) or (YP_001004717.1 and YP_001005336.1 and YP_001005826.1) or (YP_001005336.1 and YP_001005826.1 and YP_001005827.1)

88. Propanoyl-CoA: succinate CoA-transferase, EC 2.8.3.1
   Propanoyl-CoA + Succinate → Propionate (n-C3:0) + Succinyl-CoA  (cytosol)
   Genes: YP_001006154.1

89. Acetate-CoA ligase (ADP-forming), EC 6.2.1.13
   ATP + CoA + Propionate (n-C3:0) → ADP + Phosphate + Propanoyl-CoA  (cytosol)

90. Phosphate acetyltransferase, EC 2.3.1.8
   Phosphate + Propanoyl-CoA → CoA + Propanoyl phosphate  (cytosol)
   Genes: YP_001005650.1

91. Propionate kinase, EC 2.7.2.15
   ADP + Propanoyl phosphate ⇌ ATP + Propionate (n-C3:0)  (cytosol)
   Genes: YP_001004716.1 or YP_001006938.1

92. Methylmalonyl-CoA mutase
   Succinyl-CoA → (S)-Methylmalonyl-CoA  (cytosol)
   Genes: YP_001006157.1

93. Methylmalonyl-CoA decarboxylase, EC 4.1.1.9
   H+ + (S)-Methylmalonyl-CoA → CO2 + Propanoyl-CoA  (cytosol)
   Genes: YP_001006155.1

94. Methylmalonyl-CoA epimerase, EC 5.1.99.1
   (R)-Methylmalonyl-CoA ⇌ (S)-Methylmalonyl-CoA  (cytosol)

95. Methylmalonyl-CoA mutase, EC 5.4.99.2
   Succinyl-CoA → (R)-Methylmalonyl-CoA  (cytosol)
   Genes: YP_001006157.1 or YP_001008175.1

96. Phosphoglycolate phosphatase, EC 3.1.3.18
   2-Phosphoglycolate + H2O → Glycolate + Phosphate  (cytosol)
   Genes: YP_001006151.1 or YP_001008115.1 or YP_001008323.1

97. Phytase (periplasm)
   6 H2O + Myo-Inositol hexakisphosphate → Myo-Inositol + 6 Phosphate  (periplasm)
   Genes: YP_001006799.1

98. Phosphomannomutase, EC 5.4.2.8
   D-Mannose 1-phosphate ⇌ D-Mannose 6-phosphate  (cytosol)
   Genes: YP_001007254.1

99. Mannose 6-phosphate phosphatase
   H2O + D-Mannose 6-phosphate → D-Mannose + Phosphate  (cytosol)
   Genes: YP_001006720.1 or YP_001007171.1

100. Hexokinase (D-mannose:ATP), EC 2.7.1.7
   ATP + D-Mannose → ADP + H+ + D-Mannose 6-phosphate  (cytosol)

101. Ribose 5-phosphate phosphatase
   H2O + Alpha-D-Ribose 5-phosphate → Phosphate + D-Ribose  (periplasm)

102. Sucrose hydrolyzing enzyme, EC 3.2.1.48
   H2O + Sucrose → D-Fructose + D-Glucose  (cytosol)
   Genes: YP_001004911.1 or YP_001006900.1

103. Taurine dioxygenase, EC 1.14.11.17
   2-Oxoglutarate + O2 + Taurine → Aminoacetaldehyde + CO2 + H+ + Sulfite + Succinate  (cytosol)
   Genes: YP_001008090.1

104. Trehalose-6-phosphate hydrolase, EC 3.2.1.93
   H2O + Alpha,alpha'-Trehalose 6-phosphate → D-Glucose 6-phosphate + D-Glucose  (cytosol)
   Genes: YP_001007924.1

105. Trehalose-phosphatase, EC 3.1.3.12
   H2O + Alpha,alpha'-Trehalose 6-phosphate → Phosphate + Trehalose  (cytosol)
   Genes: YP_001004716.1

106. UDP-N-acetyl-D-galactosamine pyrophosphohydrolase (periplasm), EC 3.6.1.45
   H2O + UDP-N-acetyl-D-galactosamine → N-Acetyl-D-galactosamine 1-phosphate + 2 H+ + UMP  (periplasm)
   Genes: YP_001007248.1

107. N-acetyl-D-galactosamine 1-phosphatase (periplasm), EC 3.1.3.10
   N-Acetyl-D-galactosamine 1-phosphate + H2O → N-Acetyl-D-galactosamine + Phosphate  (periplasm)

108. UDP-N-acetyl-D-glucosamine pyrophosphohydrolase (periplasm), EC 3.6.1.45
   H2O + UDP-N-acetyl-D-glucosamine → N-Acetyl-D-glucosamine 1-phosphate + 2 H+ + UMP  (periplasm)
   Genes: YP_001007248.1

109. UDPgalactose pyrophosphohydrolase, EC 3.6.1.45
   H2O + UDPgalactose → Alpha-D-Galactose 1-phosphate + 2 H+ + UMP  (periplasm)
   Genes: YP_001007248.1

110. D-galactose 1-phosphatase, EC 3.1.3.94
   Alpha-D-Galactose 1-phosphate + H2O → D-Galactose + Phosphate  (periplasm)
   Genes: YP_001005617.1

111. UDPglucose pyrophosphohydrolase, EC 3.6.1.9
   H2O + UDPglucose → D-Glucose 1-phosphate + 2 H+ + UMP  (periplasm)
   Genes: YP_001007248.1

112. UDP-D-glucuronate pyrophosphohydrolase (periplasm)
   H2O + UDP-D-glucuronate → D-Glucuronate 1-phosphate + 2 H+ + UMP  (periplasm)
   Genes: YP_001007248.1

113. Uridine hydrolase, EC 3.2.2.3
   H2O + Uridine → D-Ribose + Uracil  (cytosol)
   Genes: YP_001007749.1

114. Xylose isomerase, EC 5.3.1.5
   D-Xylose ⇌ D-Xylulose  (cytosol)
   Genes: YP_001008258.1

115. Xylulokinase, EC 2.7.1.17
   ATP + D-Xylulose → ADP + H+ + D-Xylulose 5-phosphate  (cytosol)
   Genes: YP_001004890.1 or YP_001006802.1 or YP_001008259.1